NAD Metabolism in an organism or community that the file does not name
Subsystem of M_tuberculosis_iNJ661m (ankueken/network_reduction_by_balanced_complexes), a genome-scale metabolic model of an organism or community that the file does not name. It holds 3 reactions.
The model file names no subsystems; reactions are grouped by the subsystem or pathway that their identifiers have in BiGG, VMH, KEGG or MetaCyc, so a group may be only a fragment of its pathway.

reaction | equation | compartment | EC | gene rule | PMID
NADS2: Nicotinate-mononucleotide adenylyltransferase | ATP C10H12N5O13P3 + Deamino-NAD+ + L-Glutamine + H2O => AMP C10H12N5O7P + L-Glutamate + H+ + NAD+ + Diphosphate | cytosol | 6.3.5.1 | - | -
THD1_f | NAD+ + NADPH => NADH + NADP+ | cytosol | - | - | -
THD1_b | NADH + NADP+ => NAD+ + NADPH | cytosol | - | - | -